One subsystem of bin22.mdl (vicru93/Community-scale-metabolic-modelling-in-AD), a genome-scale metabolic model of an organism or community that the file does not name: 3 reactions and 20 genes.
The model file names no subsystems; reactions are grouped by the subsystem or pathway that their identifiers have in BiGG, VMH, KEGG or MetaCyc, so a group may be only a fragment of its pathway.

reaction | equation | compartment | EC | gene rule | PMID
fumarate reductase | Fumarate + Menaquinol 8 ⇌ Succinate + Menaquinone 8 | cytosol | 1.3.99.1 | (bin22.fa_assembly.RAST.CDS.551_mRNA and bin22.fa_assembly.RAST.CDS.551) or (bin22.fa_assembly.RAST.CDS.1558_mRNA and bin22.fa_assembly.RAST.CDS.1558) | -
fumarate reductase | Fumarate + 2-Demethylmenaquinol 8 ⇌ Succinate + 2-Demethylmenaquinone 8 | cytosol | 1.3.99.1 | (bin22.fa_assembly.RAST.CDS.551_mRNA and bin22.fa_assembly.RAST.CDS.551) or (bin22.fa_assembly.RAST.CDS.1558_mRNA and bin22.fa_assembly.RAST.CDS.1558) | -
citrate oxaloacetate-lyase (forming acetate from the pro-S carboxymethyl group of citrate) | Citrate → Acetate + Oxaloacetate | cytosol | 4.1.3.6 | (bin22.fa_assembly.RAST.CDS.1499_mRNA and bin22.fa_assembly.RAST.CDS.810 and bin22.fa_assembly.RAST.CDS.1500_mRNA and bin22.fa_assembly.RAST.CDS.812_mRNA and bin22.fa_assembly.RAST.CDS.1498 and bin22.fa_assembly.RAST.CDS.2179_mRNA and bin22.fa_assembly.RAST.CDS.92_mRNA and bin22.fa_assembly.RAST.CDS.1499 and bin22.fa_assembly.RAST.CDS.811 and bin22.fa_assembly.RAST.CDS.810_mRNA and bin22.fa_assembly.RAST.CDS.92 and bin22.fa_assembly.RAST.CDS.2179 and bin22.fa_assembly.RAST.CDS.811_mRNA and bin22.fa_assembly.RAST.CDS.1500 and bin22.fa_assembly.RAST.CDS.1498_mRNA and bin22.fa_assembly.RAST.CDS.812) or (bin22.fa_assembly.RAST.CDS.810 and bin22.fa_assembly.RAST.CDS.1500) | -

Genes: bin22.fa_assembly.RAST.CDS.551_mRNA, bin22.fa_assembly.RAST.CDS.551, bin22.fa_assembly.RAST.CDS.1558_mRNA, bin22.fa_assembly.RAST.CDS.1558, bin22.fa_assembly.RAST.CDS.1499_mRNA, bin22.fa_assembly.RAST.CDS.810, bin22.fa_assembly.RAST.CDS.1500_mRNA, bin22.fa_assembly.RAST.CDS.812_mRNA, bin22.fa_assembly.RAST.CDS.1498, bin22.fa_assembly.RAST.CDS.2179_mRNA, bin22.fa_assembly.RAST.CDS.92_mRNA, bin22.fa_assembly.RAST.CDS.1499, bin22.fa_assembly.RAST.CDS.811, bin22.fa_assembly.RAST.CDS.810_mRNA, bin22.fa_assembly.RAST.CDS.92, bin22.fa_assembly.RAST.CDS.2179, bin22.fa_assembly.RAST.CDS.811_mRNA, bin22.fa_assembly.RAST.CDS.1500, bin22.fa_assembly.RAST.CDS.1498_mRNA, bin22.fa_assembly.RAST.CDS.812

Subsystem: Citric Acid Cycle